Exchange/demand reaction in Ruminococcus flavefaciens FD-1
Subsystem of AGORA 1.03 Ruminococcus flavefaciens FD-1, a genome-scale metabolic model of Ruminococcus flavefaciens FD-1. It holds 126 reactions and 115 genes.

- ATP + Water => ADP + proton + hydrogenphosphate in the cytosol. Demand for ATP, Cytosolic, no gene assigned.
- => DNA replication in the cytosol. DNA replication, encoded by (g.2724.peg.342) and (g.2724.peg.1524 or g.2724.peg.1182) and (g.2724.peg.1136) and (g.2724.peg.2684 or g.2724.peg.3707 or g.2724.peg.392) and (g.2724.peg.1648) and (g.2724.peg.1761) and (g.2724.peg.2568) and (g.2724.peg.1624) and (g.2724.peg.272 or g.2724.peg.152) and (g.2724.peg.1895 or g.2724.peg.1500 or g.2724.peg.1546 or g.2724.peg.2746) and (g.2724.peg.976) and (g.2724.peg.1460) and (g.2724.peg.3645) and (g.2724.peg.1250) and (g.2724.peg.3518) and (g.2724.peg.1106) and (g.2724.peg.1979) and (g.2724.peg.1114 or g.2724.peg.2666) and (g.2724.peg.1793) and (g.2724.peg.1824).
- => Protein biosynthesis in the cytosol. Protein biosynthesis, encoded by (g.2724.peg.662) and (g.2724.peg.3519) and (g.2724.peg.1295) and (g.2724.peg.3206) and (g.2724.peg.728) and (g.2724.peg.1560) and (g.2724.peg.520) and (g.2724.peg.3404) and (g.2724.peg.665) and (g.2724.peg.369) and (g.2724.peg.490) and (g.2724.peg.3439) and (g.2724.peg.918) and (g.2724.peg.2987 or g.2724.peg.2731) and (g.2724.peg.801) and (g.2724.peg.618) and (g.2724.peg.2797) and (g.2724.peg.1193 or g.2724.peg.1350) and (g.2724.peg.193) and (g.2724.peg.1565) and (g.2724.peg.217) and (g.2724.peg.349) and (g.2724.peg.163) and (g.2724.peg.107) and (g.2724.peg.3146) and (g.2724.peg.619) and (g.2724.peg.635) and (g.2724.peg.1381) and (g.2724.peg.402) and (g.2724.peg.3912) and (g.2724.peg.962) and (g.2724.peg.542) and (g.2724.peg.875) and (g.2724.peg.3551) and (g.2724.peg.215) and (g.2724.peg.1575) and (g.2724.peg.206) and (g.2724.peg.1514) and (g.2724.peg.453) and (g.2724.peg.1297) and (g.2724.peg.3308) and (g.2724.peg.3318) and (g.2724.peg.539) and (g.2724.peg.741) and (g.2724.peg.20) and (g.2724.peg.2489) and (g.2724.peg.406) and (g.2724.peg.47) and (g.2724.peg.2862) and (g.2724.peg.1461) and (g.2724.peg.872) and (g.2724.peg.3394) and (g.2724.peg.140) and (g.2724.peg.367) and (g.2724.peg.7) and (g.2724.peg.1223 or g.2724.peg.2703) and (g.2724.peg.231) and (g.2724.peg.3317) and (g.2724.peg.1456) and (g.2724.peg.2690) and (g.2724.peg.3836) and (g.2724.peg.1906) and (g.2724.peg.429) and (g.2724.peg.993) and (g.2724.peg.286) and (g.2724.peg.45) and (g.2724.peg.798) and (g.2724.peg.192) and (g.2724.peg.296) and (g.2724.peg.361) and (g.2724.peg.834).
- => RNA transcription in the cytosol. RNA transcription, encoded by (g.2724.peg.1310) and (g.2724.peg.1758 or g.2724.peg.81 or g.2724.peg.72) and (g.2724.peg.3473 or g.2724.peg.2388) and (g.2724.peg.1843) and (g.2724.peg.3253) and (g.2724.peg.3826) and (g.2724.peg.599) and (g.2724.peg.1361) and (g.2724.peg.1784) and (g.2724.peg.663).
Boundary reactions, cytosol, leaves the system: 2-Oxobutanoate; 5-deoxyribose; 5-Methylthio-D-ribose; 5-Deoxyadenosine; L-homocysteine.
Boundary reactions, cytosol, both ways: 4,5-dihydroxy-2,3-pentanedione; Produced biomass; Peptidoglycan polymer (n-1 subunits); Reduced glutathione.
Boundary reactions, extracellular space, both ways: 2-Demethylmenaquinone 8; 2-Oxobutanoate; L-cysteate(1-); acetate; acetaldehyde; N-acetyl-D-glucosamine; Adenine; Adenosylcobalamin; L-alanine; AMP; L-arabinose; Arbutin; L-aspartate(1-); Biotin; butanesulfonate; calcium(2+); Cob(I)alamin; Cob(II)alamin; Cadmium; cellobiose; L-cysteinylglycine; Chloride; carbon dioxide; Co2+; chromate; cytosine; Cu2+; L-cysteine; Cytidine; 2-deoxyadenosine; Deoxycytidine; Deoxyguanosine; 2-deoxy-D-ribose; ethanesulfonate; ethanol; Fe2+; Fe3+; Folate; Formate; D-Fructose; D-Galactose; galactitol; D-Galacturonate; D-Glucosamine; glycolaldehyde; D-glucose; L-glutamine; Glycine; Glycerol; Guanine; proton; Hydrogen; Water; hexanesulfonate; Hg2+; Hypoxanthine; L-isoleucine; Isethionic acid; potassium; (S)-lactate; Lactose; L-leucine; L-lysinium(1+); Maltose; D-Mannose; methanol; D-Methionine; L-methionine; L-methionine-R-sulfoxide; L-Methionine Sulfoxide; magnesium; Mn2+; D-Mannitol; 3-(n-Morpholino)Propanesulfonic Acid; Menaquinone 8; methanesulfonate; Nitrogen; Sodium; Nicotinate; Nicotinamide; Ammonium; NMN; O2; Ornithine; Lead; pectins; L-phenylalanine; hydrogenphosphate; propionate; L-proline; Pyridoxamine; Pyridoxal; Pyridoxine; Ubiquinone-8; D-ribose; Salicin; D-glucitol; L-serine; Siroheme; sulfate; Succinate; Sucrose; sulfoacetate; Taurine; Thiamin; L-threonine; Thymidine; Trehalose; L-tryptophan; L-tyrosine; uracil; L-valine; Zinc.

Genes: g.2724.peg.342, g.2724.peg.1524, g.2724.peg.1182, g.2724.peg.1136, g.2724.peg.2684, g.2724.peg.3707, g.2724.peg.392, g.2724.peg.1648, g.2724.peg.1761, g.2724.peg.2568, g.2724.peg.1624, g.2724.peg.272, g.2724.peg.152, g.2724.peg.1895, g.2724.peg.1500, g.2724.peg.1546, g.2724.peg.2746, g.2724.peg.976, g.2724.peg.1460, g.2724.peg.3645, g.2724.peg.1250, g.2724.peg.3518, g.2724.peg.1106, g.2724.peg.1979, g.2724.peg.1114, g.2724.peg.2666, g.2724.peg.1793, g.2724.peg.1824, g.2724.peg.662, g.2724.peg.3519, g.2724.peg.1295, g.2724.peg.3206, g.2724.peg.728, g.2724.peg.1560, g.2724.peg.520, g.2724.peg.3404, g.2724.peg.665, g.2724.peg.369, g.2724.peg.490, g.2724.peg.3439, g.2724.peg.918, g.2724.peg.2987, g.2724.peg.2731, g.2724.peg.801, g.2724.peg.618, g.2724.peg.2797, g.2724.peg.1193, g.2724.peg.1350, g.2724.peg.193, g.2724.peg.1565, g.2724.peg.217, g.2724.peg.349, g.2724.peg.163, g.2724.peg.107, g.2724.peg.3146, g.2724.peg.619, g.2724.peg.635, g.2724.peg.1381, g.2724.peg.402, g.2724.peg.3912, g.2724.peg.962, g.2724.peg.542, g.2724.peg.875, g.2724.peg.3551, g.2724.peg.215, g.2724.peg.1575, g.2724.peg.206, g.2724.peg.1514, g.2724.peg.453, g.2724.peg.1297, g.2724.peg.3308, g.2724.peg.3318, g.2724.peg.539, g.2724.peg.741, g.2724.peg.20, g.2724.peg.2489, g.2724.peg.406, g.2724.peg.47, g.2724.peg.2862, g.2724.peg.1461, g.2724.peg.872, g.2724.peg.3394, g.2724.peg.140, g.2724.peg.367, g.2724.peg.7, g.2724.peg.1223, g.2724.peg.2703, g.2724.peg.231, g.2724.peg.3317, g.2724.peg.1456, g.2724.peg.2690, g.2724.peg.3836, g.2724.peg.1906, g.2724.peg.429, g.2724.peg.993, g.2724.peg.286, g.2724.peg.45, g.2724.peg.798, g.2724.peg.192, g.2724.peg.296, g.2724.peg.361, g.2724.peg.834, g.2724.peg.1310, g.2724.peg.1758, g.2724.peg.81, g.2724.peg.72, g.2724.peg.3473, g.2724.peg.2388, g.2724.peg.1843, g.2724.peg.3253, g.2724.peg.3826, g.2724.peg.599, g.2724.peg.1361, g.2724.peg.1784, g.2724.peg.663